One subsystem of bin14_SPAdes_re-assembly_contigs.fa_assembly.RAST.mdl (vicru93/Community-scale-metabolic-modelling-in-AD), a genome-scale metabolic model of an organism or community that the file does not name: 16 reactions and 27 genes.
The model file names no subsystems; reactions are grouped by the subsystem or pathway that their identifiers have in BiGG, VMH, KEGG or MetaCyc, so a group may be only a fragment of its pathway.

reaction | equation | compartment | EC | gene rule | PMID
phosphoenolpyruvate:D-arabinose-5-phosphate C-(1-carboxyvinyl)transferase (phosphate-hydrolysing, 2-carboxy-2-oxoethyl-forming) | H2O + Phosphoenolpyruvate + D-Arabinose5-phosphate → Phosphate + 3-Deoxy-D-manno-octulosonate8-phosphate | cytosol | 2.5.1.55, 4.1.2.16 | bin14_SPAdes_re-assembly_contigs.fa_assembly.RAST.CDS.285 and bin14_SPAdes_re-assembly_contigs.fa_assembly.RAST.CDS.285_mRNA | -
3-Deoxy-D-manno-octulosonate-8-phosphate 8-phosphohydrolase | H2O + 3-Deoxy-D-manno-octulosonate8-phosphate → Phosphate + KDO | cytosol | 3.1.3.45 | bin14_SPAdes_re-assembly_contigs.fa_assembly.RAST.CDS.623 and bin14_SPAdes_re-assembly_contigs.fa_assembly.RAST.CDS.623_mRNA | -
CTP:3-deoxy-D-manno-octulosonate cytidylyltransferase | CTP + KDO → PPi + H+ + CMP-KDO | cytosol | 2.7.7.38 | bin14_SPAdes_re-assembly_contigs.fa_assembly.RAST.CDS.1032_mRNA and bin14_SPAdes_re-assembly_contigs.fa_assembly.RAST.CDS.599_mRNA and bin14_SPAdes_re-assembly_contigs.fa_assembly.RAST.CDS.599 and bin14_SPAdes_re-assembly_contigs.fa_assembly.RAST.CDS.1032 | -
CMP-3-deoxy-D-manno-oct-2-ulosonate:(KDO)-lipid IVA 3-deoxy-D-manno-oct-2-ulosonate transferase | CMP-KDO + KDO-lipid IV(A) ⇌ CMP + H+ + kdo2-lipid iva | cytosol | 2.4.99.13 | bin14_SPAdes_re-assembly_contigs.fa_assembly.RAST.CDS.597 | -
Endotoxin Synthesis (lauroyl transferase) | kdo2-lipid iva + Dodecanoyl-ACP → Lauroyl-KDO2-lipid IV(A) + ACP | cytosol | 2.3.1.-, 2.3.1.241 | (bin14_SPAdes_re-assembly_contigs.fa_assembly.RAST.CDS.412 and bin14_SPAdes_re-assembly_contigs.fa_assembly.RAST.CDS.357_mRNA and bin14_SPAdes_re-assembly_contigs.fa_assembly.RAST.CDS.412_mRNA and bin14_SPAdes_re-assembly_contigs.fa_assembly.RAST.CDS.357) or (bin14_SPAdes_re-assembly_contigs.fa_assembly.RAST.CDS.412 and bin14_SPAdes_re-assembly_contigs.fa_assembly.RAST.CDS.357) | -
CMP-3-deoxy-D-manno-oct-2-ulosonate:lipid IVA 3-deoxy-D-manno-oct-2-ulosonate transferase | CMP-KDO + Lipid IV(A) ⇌ CMP + H+ + KDO-lipid IV(A) | cytosol | 2.4.99.12 | bin14_SPAdes_re-assembly_contigs.fa_assembly.RAST.CDS.597 | -
ATP:D-glycero-beta-D-manno-heptose 1-phosphate adenylyltransferase | ATP + D-Glycero-D-manno-heptose1-phosphate → PPi + ADP-D-glycero-D-manno-heptose | cytosol | 2.7.7.70 | bin14_SPAdes_re-assembly_contigs.fa_assembly.RAST.CDS.1279 or bin14_SPAdes_re-assembly_contigs.fa_assembly.RAST.CDS.1279 | -
D-glycero-beta-D-manno-heptose-7-phosphate aldose-ketose-isomerase | Sedoheptulose7-phosphate ⇌ D-Glycero-D-manno-heptose7-phosphate | cytosol | 5.3.1.28 | bin14_SPAdes_re-assembly_contigs.fa_assembly.RAST.CDS.1277 and bin14_SPAdes_re-assembly_contigs.fa_assembly.RAST.CDS.1277_mRNA | -
ATP:D-glycero-beta-D-manno-heptose 7-phosphate 1-phosphotransferase | ATP + D-Glycero-D-manno-heptose7-phosphate → ADP + H+ + D-Glycero-D-manno-heptose1-7-bisphosphate | cytosol | 2.7.1.167 | bin14_SPAdes_re-assembly_contigs.fa_assembly.RAST.CDS.1279 or bin14_SPAdes_re-assembly_contigs.fa_assembly.RAST.CDS.1279 | -
(R)-3-Hydroxytetradecanoly-[acyl-carrier-protein]:UDP-N-acetyl-glucosamine 3-O-(3-hydroxytetradecanoyl)transferase | UDP-N-acetylglucosamine + H+ + HMA → UDP-3-O-(beta-hydroxymyristoyl)-N-acetylglucosamine + ACP | cytosol | 2.3.1.129 | bin14_SPAdes_re-assembly_contigs.fa_assembly.RAST.CDS.864 and bin14_SPAdes_re-assembly_contigs.fa_assembly.RAST.CDS.864_mRNA and bin14_SPAdes_re-assembly_contigs.fa_assembly.RAST.CDS.624_mRNA and bin14_SPAdes_re-assembly_contigs.fa_assembly.RAST.CDS.624 | -
UDP-3-O-[(3R)-3-hydroxymyristoyl]-N-acetylglucosamine amidohydrolase | H2O + UDP-3-O-(beta-hydroxymyristoyl)-N-acetylglucosamine ⇌ Acetate + UDP-3-O-(beta-hydroxymyristoyl)-D-glucosamine | cytosol | 3.5.1.108 | bin14_SPAdes_re-assembly_contigs.fa_assembly.RAST.CDS.626 | -
(3R)-3-hydroxymyristoyl-[acyl-carrier protein]:UDP-3-O-[(3R)-3-hydroxymyristoyl]-alpha-D-glucosamine N-acetyltransferase | UDP-3-O-(beta-hydroxymyristoyl)-D-glucosamine + HMA → UDP-2,3-bis(3-hydroxytetradecanoyl)glucosamine + ACP | cytosol | 2.3.1.191 | bin14_SPAdes_re-assembly_contigs.fa_assembly.RAST.CDS.627 | -
UDP-2,3-bis(3-hydroxytetradecanoyl)glucosamine:2,3-bis-(3-hydroxytetradecanoyl)-alpha-D-glucosaminyl-1-phosphate 2,3-bis(3-hydroxytetradecanoyl)-glucosaminyltransferase | UDP-2,3-bis(3-hydroxytetradecanoyl)glucosamine + Lipid X ⇌ UDP + Lipid A disaccharide | cytosol | 2.4.1.182 | bin14_SPAdes_re-assembly_contigs.fa_assembly.RAST.CDS.282 and bin14_SPAdes_re-assembly_contigs.fa_assembly.RAST.CDS.282_mRNA | -
ATP:2,3,2',3'-tetrakis(3-hydroxytetradecanoyl)-D-glucosaminyl-beta-D-1,6-glucosaminyl-alpha-phosphate 4-O'-phosphotransferase | ATP + Lipid A disaccharide → ADP + H+ + Lipid IV(A) | cytosol | 2.7.1.130 | bin14_SPAdes_re-assembly_contigs.fa_assembly.RAST.CDS.284 | -
UDP-2,3-bis[(3R)-3-hydroxymyristoyl]-alpha-D-glucosamine 2,3-bis[(3R)-3-hydroxymyristoyl]-beta-D-glucosaminyl 1-phosphate phosphohydrolase | H2O + UDP-2,3-bis(3-hydroxytetradecanoyl)glucosamine → 2 H+ + UMP + Lipid X | cytosol | 3.6.1.54 | bin14_SPAdes_re-assembly_contigs.fa_assembly.RAST.CDS.281_mRNA and bin14_SPAdes_re-assembly_contigs.fa_assembly.RAST.CDS.281 | -
D-glycero-alpha-D-manno-heptose 7-phosphate aldose-ketose-isomerase | Sedoheptulose7-phosphate ⇌ (5R)-5-[(1R)-1-hydroxy-2-(phosphonatooxy)ethyl]-alpha-D-lyxopyranose | cytosol | 5.3.1.28 | bin14_SPAdes_re-assembly_contigs.fa_assembly.RAST.CDS.1277 and bin14_SPAdes_re-assembly_contigs.fa_assembly.RAST.CDS.1277_mRNA | -

Genes: bin14_SPAdes_re-assembly_contigs.fa_assembly.RAST.CDS.284, bin14_SPAdes_re-assembly_contigs.fa_assembly.RAST.CDS.285, bin14_SPAdes_re-assembly_contigs.fa_assembly.RAST.CDS.285_mRNA, bin14_SPAdes_re-assembly_contigs.fa_assembly.RAST.CDS.1279, bin14_SPAdes_re-assembly_contigs.fa_assembly.RAST.CDS.623, bin14_SPAdes_re-assembly_contigs.fa_assembly.RAST.CDS.623_mRNA, bin14_SPAdes_re-assembly_contigs.fa_assembly.RAST.CDS.282, bin14_SPAdes_re-assembly_contigs.fa_assembly.RAST.CDS.282_mRNA, bin14_SPAdes_re-assembly_contigs.fa_assembly.RAST.CDS.627, bin14_SPAdes_re-assembly_contigs.fa_assembly.RAST.CDS.1277, bin14_SPAdes_re-assembly_contigs.fa_assembly.RAST.CDS.1277_mRNA, bin14_SPAdes_re-assembly_contigs.fa_assembly.RAST.CDS.626, bin14_SPAdes_re-assembly_contigs.fa_assembly.RAST.CDS.1032_mRNA, bin14_SPAdes_re-assembly_contigs.fa_assembly.RAST.CDS.599_mRNA, bin14_SPAdes_re-assembly_contigs.fa_assembly.RAST.CDS.599, bin14_SPAdes_re-assembly_contigs.fa_assembly.RAST.CDS.1032, bin14_SPAdes_re-assembly_contigs.fa_assembly.RAST.CDS.412, bin14_SPAdes_re-assembly_contigs.fa_assembly.RAST.CDS.357_mRNA, bin14_SPAdes_re-assembly_contigs.fa_assembly.RAST.CDS.412_mRNA, bin14_SPAdes_re-assembly_contigs.fa_assembly.RAST.CDS.357, bin14_SPAdes_re-assembly_contigs.fa_assembly.RAST.CDS.597, bin14_SPAdes_re-assembly_contigs.fa_assembly.RAST.CDS.864, bin14_SPAdes_re-assembly_contigs.fa_assembly.RAST.CDS.864_mRNA, bin14_SPAdes_re-assembly_contigs.fa_assembly.RAST.CDS.624_mRNA, bin14_SPAdes_re-assembly_contigs.fa_assembly.RAST.CDS.624, bin14_SPAdes_re-assembly_contigs.fa_assembly.RAST.CDS.281_mRNA, bin14_SPAdes_re-assembly_contigs.fa_assembly.RAST.CDS.281

Subsystem: Lipopolysaccharide biosynthesis